Model Exported from COBRA Toolbox (emilpaulitz/PCM): MetaCyc:5-deoxystrigol biosynthesis
Organism: Arabidopsis thaliana
3 reactions and 3 genes.

1. beta-carotene 9-cis-all-trans isomerase, EC 5.2.1.14
   beta-Carotene <-> 9-cis-beta-Carotene  (chloroplast)
   Genes: D27 [AT1G03055]
   Rhea 34455, 34456; KEGG R10282; MetaNetX MNXR113639

2. 9-cis-beta-carotene:O2 oxidoreductase (9',10'-cleaving), EC 1.13.11.68
   O2, oxygen + 9-cis-beta-Carotene <-> 9-cis-10'-Apo-beta-carotenal + beta-Ionone  (chloroplast)
   Genes: CCD7 [AT2G44990]
   Rhea 34399, 34400; KEGG R10557; MetaNetX MNXR113887

3. 9-cis-10'-apo-beta-carotenal:O2 oxidoreductase (14,15-cleaving, carlactone-forming), EC 1.13.11.69
   2 O2, oxygen + 9-cis-10'-Apo-beta-carotenal <-> Carlactone + (2E,4E,6E)-7-Hydroxy-4-methylhepta-2,4,6-trienal  (chloroplast)
   Genes: CCD8 [AT4G32810]
   Rhea 34403, 34404; KEGG R10558; MetaNetX MNXR196378